iJO1366_updated (auz107/DS_Lab): Nitrogen Metabolism
Organism: Escherichia coli str. K-12 substr. MG1655
13 reactions and 16 genes.

1. 4-(2-Aminoethyl)-1,2-benzenediol:oxygen oxidoreductase(deaminating)(flavin-containing), EC 1.4.3.6
   Dopamine + H2O + O2 => 3,4-Dihydroxyphenylacetaldehyde + Hydrogen peroxide + Ammonium  (periplasm)
   Genes: tynA [b1386]

2. allantoinase, EC 3.5.2.5
   Allantoin + H2O => Allantoate + H+  (cytoplasm)
   Genes: allB [b0512]

3. Cyanate aminohydrolase, EC 4.2.1.104
   Cyanate + 3 H+ + Bicarbonate => 2 CO2 + Ammonium  (cytoplasm)
   Genes: cynS [b0340]

4. NADH:flavorubredoxin oxidoreductase, EC 1.7.1.14
   H+ + NADH + 2 Nitric oxide => H2O + Nitrous oxide + NAD+  (cytoplasm)
   Genes: norV [b2710] and norW [b2711]

5. Nitrate reductase (Ubiquinol-8), EC 1.7.99.4
   Ubiquinol-8 [cytoplasm] + Nitrate [periplasm] => Ubiquinone-8 [cytoplasm] + H2O [periplasm] + Nitrite [periplasm]
   Genes: (napB [b2203] and napA [b2206]) and napC [b2202] and napG [b2205] and napH [b2204]

6. nitrite Reductase (Ubiquinole-8, periplasm)
   3 Ubiquinol-8 [cytoplasm] + 2 H+ [periplasm] + Nitrite [periplasm] => 3 Ubiquinone-8 [cytoplasm] + 2 H2O [periplasm] + Ammonium [periplasm]
   Genes: nrfA [b4070] and nrfB [b4071] and nrfC [b4072] and nrfD [b4073]

7. nitrite Reductase (Menaquinole-8, periplasm)
   3 Menaquinol 8 [cytoplasm] + 2 H+ [periplasm] + Nitrite [periplasm] => 3 Menaquinone 8 [cytoplasm] + 2 H2O [periplasm] + Ammonium [periplasm]
   Genes: nrfA [b4070] and nrfB [b4071] and nrfC [b4072] and nrfD [b4073]

8. Nitrate reductase (Menaquinol-8) (periplasm), EC 1.7.99.4
   Menaquinol 8 [cytoplasm] + Nitrate [periplasm] => Menaquinone 8 [cytoplasm] + H2O [periplasm] + Nitrite [periplasm]
   Genes: (napB [b2203] and napA [b2206]) and napC [b2202]

9. nitric oxide dioxygenase, EC 1.14.12.17
   NADH + 2 Nitric oxide + 2 O2 => H+ + NAD+ + 2 Nitrate  (cytoplasm)
   Genes: hmp [b2552]

10. nitric oxide dioxygenase, EC 1.14.12.17
   NADPH + 2 Nitric oxide + 2 O2 => H+ + NADP+ + 2 Nitrate  (cytoplasm)
   Genes: hmp [b2552]

11. Phenethylamine oxidase, EC 1.4.3.6
   H2O + O2 + Phenethylamine => Hydrogen peroxide + Ammonium + Phenylacetaldehyde  (periplasm)
   Genes: tynA [b1386]

12. Tyramine:oxygen oxidoreductase(deaminating)(flavin-containing) (periplasm), EC 1.4.3.6
   H2O + O2 + Tyramine => 4-Hydroxyphenylacetaldehyde + Hydrogen peroxide + Ammonium  (periplasm)
   Genes: tynA [b1386]

13. Ureidoglycolate hydrolase, EC 3.5.3.19
   2 H+ + H2O + (-)-Ureidoglycolate => CO2 + Glyoxylate + 2 Ammonium  (cytoplasm)
   Genes: allA [b0505]

Genes: tynA, allB, cynS, norV, norW, napB, napA, napC, napG, napH, hmp, nrfA, nrfB, nrfC, nrfD, allA